One subsystem of KBase model GCF_000020625.1, a genome-scale metabolic model of Prosthecochloris aestuarii DSM 271: 5 reactions and 4 genes.
The model file names no subsystems; reactions are grouped by the subsystem or pathway that their identifiers have in BiGG, VMH, KEGG or MetaCyc, so a group may be only a fragment of its pathway.

1. pyridoxine 5'-phosphate synthase, EC 2.6.99.2
   1-deoxy-D-xylulose5-phosphate + 3-Amino-2-oxopropyl phosphate -> 2 H2O + Phosphate + H+ + Pyridoxine phosphate  (cytosol)
   Genes: PAES_RS08445

2. D-erythrose 4-phosphate:NAD+ oxidoreductase, EC 1.2.1.72
   H2O + NAD + D-Erythrose4-phosphate -> NADH + 2 H+ + 4-Phosphoerythronate  (cytosol)
   Genes: PAES_RS07895

3. NAD-dependent threonine 4-phosphate dehydrogenase, EC 1.1.1.262
   NAD + 4-(Phosphonooxy)-threonine <-> NADH + H+ + 2-Amino-3-oxo-4-phosphonooxybutyrate  (cytosol)
   Genes: PAES_RS03595

4. O-Phospho-4-hydroxy-L-threonine phospho-lyase (adding water), EC 4.2.3.1
   H2O + 4-(Phosphonooxy)-threonine -> Phosphate + 4-Hydroxy-L-threonine  (cytosol)
   Genes: PAES_RS01285

5. Pyridoxal 5-phosphate synthase
   L-Glutamine + Glyceraldehyde3-phosphate + D-Ribulose5-phosphate -> 3 H2O + Phosphate + Pyridoxal phosphate + L-Glutamate + H+  (cytosol)

Genes: PAES_RS08445, PAES_RS07895, PAES_RS03595, PAES_RS01285

Subsystem: Vitamin B6 metabolism